Pantothenate and coa biosynthesis in Saccharomyces cerevisiae S288C
Subsystem of Model Exported from COBRA Toolbox (hongzhonglu/yeast_GEM_multi_omics_analysis), a genome-scale metabolic model of Saccharomyces cerevisiae S288C. It holds 9 reactions and 10 genes.

- 2-dehydropantoate + H+ + NADPH → (R)-pantoate + NADP(+) in the cytoplasm. 2-dehydropantoate 2-reductase, encoded by PAN5 [YHR063C].
- (R)-pantoate + ATP + beta-alanine → (R)-pantothenate + AMP + diphosphate + H+ in the cytoplasm. pantothenate synthase, encoded by PAN6 [YIL145C].
- (R)-pantothenate + ATP → (R)-4'-phosphopantothenic acid + ADP + H+ in the cytoplasm. pantothenate kinase, encoded by CAB1 [YDR531W].
- (R)-4'-phosphopantothenic acid + CTP + L-cysteine → CMP + diphosphate + H+ + N-[(R)-4-phosphonopantothenoyl]-L-cysteine in the cytoplasm. phosphopantothenate-cysteine ligase, encoded by CAB2 [YIL083C].
- H+ + N-[(R)-4-phosphonopantothenoyl]-L-cysteine → CO2 + pantetheine 4'-phosphate in the cytoplasm. phosphopantothenoylcysteine decarboxylase, encoded by CAB3 [YKL088W] and SIS2 [YKR072C] and VHS3 [YOR054C].
- ATP + H+ + pantetheine 4'-phosphate → 3'-dephospho-CoA + diphosphate in the cytoplasm. pantetheine-phosphate adenylyltransferase, encoded by CAB4 [YGR277C].
- 3'-dephospho-CoA + ATP → ADP + CoA + H+ in the cytoplasm. dephospho-CoA kinase, encoded by CAB5 [YDR196C].
- 3-methyl-2-oxobutanoate + 5,10-methylenetetrahydrofolate + H2O → 2-dehydropantoate + THF in the cytoplasm. 3-methyl-2-oxobutanoate hydroxymethyltransferase, encoded by ECM31 [YBR176W].
- ATP + H+ + pantetheine 4'-phosphate → 3'-dephospho-CoA + diphosphate in the cytoplasm. panthetheine-phosphate adenylyltransferase, no gene assigned.